pyrimidine deoxyribonucleotides dephosphorylation in an organism or community that the file does not name
Subsystem of bin_010 (David-Lee86/min-com-choc), a genome-scale metabolic model of an organism or community that the file does not name. It holds 3 reactions and 2 genes.

- 5-hydroxy-CTP + H2O → 5-hydroxy-CMP + diphosphate + H+ in the cytosol. RXN-14188, no gene assigned.
- dCTP + H2O → H+ + dCMP + diphosphate in the cytosol. dCTP nucleotidohydrolase, encoded by bin_010_contig21_156256_156750_+.
- dUTP + H2O → H+ + dUMP + diphosphate in the cytosol. dUTP nucleotidohydrolase, encoded by (bin_010_contig21_156256_156750_+) or (bin_010_contig18_9710_10189_-).